Cardiolipin Biosynthesis CL(14:0/14:1(9Z)/14:1(9Z)/24:1(11Z)) (SMP0007642, PW008500)

Organism: Saccharomyces cerevisiae
Category: Metabolite Pathway / Metabolic

Description:
The biosynthesis of cardiolipin (CL) begins in the endoplasmic reticulum. Glycerone phosphate interacts with an NADPH resulting in the release of NADP and glycerol 3-phosphate. Glycerol 3-phosphate reacts with glycerol-3-phosphate O-acyltransferase resulting in the release of 1-acyl-sn-glycerol 3-phosphate (lysophosphatidic acid or LysoPA). The resulting compound reacts with an acyl-CoA via lysophosphatidate acyltransferase, resulting in the release of a phosphatidic acid (PA or 1,2-diacyl-sn-glycerol 3-phosphate). Phosphatidic acid is transported to the mitochondrial outer membrane. Once in, it gets transported into the mitochondrial inner membrane. The phosphatidic acid reacts with cytidine triphosphate through a phosphatidate cytidyltransferase resulting in the release of a CDP-diacylglycerol (CDP-DG). The resulting compound reacts with a glycerol 3-phosphate through a CDP-diacylglycerol-glycerol-3-phosphate 3-phosphatidyltransferase resulting in the release of cytidine monophosphate and phosphatidylglycerophosphate (PGP). PGP reacts with phosphatidylglycerophosphatase GEP4 resulting in the release of phosphatidylglycerol (PG). PG reacts with a CDP-DG through a cardiolipin synthase resulting in the release of CL and cytidine monophosphate. Cardiolipin remodelling begins with the removal of an acyl chain to form 1-monolysocardiolipin (1-MLCL) via the lipase Cld1p. This is followed by the enzyme Taz1p transferring an acyl chain from a phospholipid (e.g. phosphatidylcholine) to reform cardiolipin.

Steps:
1. Hydrogen Ion + Glycerone phosphate + NADPH => NADP + Glycerol 3-phosphate
2. (2E)-Hexadecenoyl-CoA + Glycerol 3-phosphate => Coenzyme A + 1-palmitoylglycerol 3-phosphate; catalyst: Glycerol-3-phosphate O-acyltransferase (GPT2, SCT1)
3. Palmityl-CoA + 1-palmitoylglycerol 3-phosphate => Coenzyme A + PA(14:0/14:1(9Z)); catalyst: oleoyl-CoA: lysophosphatidate acyltransferase (LOA1, ALE1, TGL4, SLC1, TGL5)
4. Transport: PA(14:0/14:1(9Z)) [Mitochondrial Outer Membrane] => PA(14:0/14:1(9Z)) [Inner Membrane]; transporter: Ups1/Mdm35p heterodimer (UPS1, MDM35)
5. Transport: PA(14:0/14:1(9Z)) [Endoplasmic Reticulum] => PA(14:0/14:1(9Z)) [Mitochondrial Outer Membrane]; transporter: ERMES COMPLEX (MMM1, MDM12, MDM10, MDM34)
6. PA(14:0/14:1(9Z)) + Cytidine triphosphate + Hydrogen Ion => CDP-DG(14:0/14:1(9Z)) + Pyrophosphate; catalyst: Phosphatidate cytidylyltransferase (CDS1, TAM41); EC 2.7.7.41
7. CDP-DG(14:0/14:1(9Z)) + Glycerol 3-phosphate => Cytidine monophosphate + PGP(16:0/16:0) + Hydrogen Ion; catalyst: CDP-diacylglycerol--glycerol-3-phosphate 3-phosphatidyltransferase (PGS1); EC 2.7.8.5
8. Water + PGP(16:0/16:0) => PG(16:0/16:0) + Phosphate; catalyst: Phosphatidylglycerophosphatase GEP4, mitochondrial (GEP4); EC 3.1.3.27
9. PG(16:0/16:0) + CDP-DG(14:1(9Z)/24:1(11Z)) => Cytidine monophosphate + CL(14:0/14:1(9Z)/14:1(9Z)/24:1(11Z)) + Hydrogen Ion; catalyst: Cardiolipin synthase (CMP-forming) (CRD1); EC 2.7.8.41
10. CL(14:0/14:1(9Z)/14:1(9Z)/24:1(11Z)) => CL(14:0/14:1(9Z)/14:1(9Z)/24:1(11Z)) (the change is not specified)
11. CL(14:0/14:1(9Z)/14:1(9Z)/24:1(11Z)) => 1-MLCL(0:0/14:0/14:1(9Z)/14:1(9Z)); catalyst: lipase Cldp1 (CENPK1137D_3078)
12. 1-MLCL(0:0/14:0/14:1(9Z)/14:1(9Z)) => 2-MLCL(14:0/14:1(9Z)/14:1(9Z)/0:0)
13. 2-MLCL(14:0/14:1(9Z)/14:1(9Z)/0:0) => 2-MLCL(14:0/14:1(9Z)/14:1(9Z)/0:0) (the change is not specified)
14. 2-MLCL(14:0/14:1(9Z)/14:1(9Z)/0:0) => CL(14:0/14:1(9Z)/14:1(9Z)/24:1(11Z)); catalyst: transacylase Taz1p (CENPK1137D_1833)

Proteins:
Glycerol-3-phosphate O-acyltransferase 2 (GPT2, P36148); Glycerol-3-phosphate O-acyltransferase 1 (SCT1, P32784); acyl-CoA:lyso-phospholipid acyltransferase (ALE1, Q08548); Probable 1-acyl-sn-glycerol-3-phosphate acyltransferase (SLC1, P33333); Lipase 4 (TGL4, P36165); Lysophosphatidic acid:oleoyl-CoA acyltransferase 1 (LOA1, Q06508); Lipase 5 (TGL5, Q12043); CDP-diacylglycerol--glycerol-3-phosphate 3-phosphatidyltransferase (PGS1, P25578); Phosphatidate cytidylyltransferase, mitochondrial (TAM41, P53230); Phosphatidylglycerophosphatase GEP4, mitochondrial (GEP4, P38812); Protein UPS1, mitochondrial (UPS1, Q05776); Mitochondrial distribution and morphology protein 34 (MDM34, P53083); Phosphatidate cytidylyltransferase (CDS1, P38221); Mitochondrial distribution and morphology protein 35 (MDM35, O60200); Maintenance of mitochondrial morphology protein 1 (MMM1, P41800); Mitochondrial distribution and morphology protein 10 (MDM10, P18409); Mitochondrial distribution and morphology protein 12 (MDM12, Q92328); Cardiolipin synthase (CMP-forming) (CRD1, Q07560); lipase Cldp1 (CENPK1137D_3078, N1P9W4); transacylase Taz1p (CENPK1137D_1833, N1NWI7)

Metabolites:
(2E)-Hexadecenoyl-CoA; 1-MLCL(0:0/14:0/14:1(9Z)/14:1(9Z)); 1-palmitoylglycerol 3-phosphate; 2-MLCL(14:0/14:1(9Z)/14:1(9Z)/0:0); CDP-DG(14:0/14:1(9Z)); CDP-DG(14:1(9Z)/24:1(11Z)); CL(14:0/14:1(9Z)/14:1(9Z)/24:1(11Z)); Coenzyme A; Cytidine monophosphate; Cytidine triphosphate; Glycerol 3-phosphate; Glycerone phosphate; Hydrogen Ion; NADP; NADPH; PA(14:0/14:1(9Z)); PG(16:0/16:0); PGP(16:0/16:0); Palmityl-CoA; Phosphate; Pyrophosphate; Water

References:
PMID 8196651, PMID 7961476, PMID 15210723, PMID 7476212, PMID 8789261, PMID 9169874, PMID 11544256, PMID 8196765, PMID 24374639, PMID 7608137, PMID 1332308, PMID 8972579, PMID 8203164